One subsystem of L_paracasei (behzadk/ParaGEM), a genome-scale metabolic model of an organism or community that the file does not name: 4 reactions and 4 genes.
The model file names no subsystems; reactions are grouped by the subsystem or pathway that their identifiers have in BiGG, VMH, KEGG or MetaCyc, so a group may be only a fragment of its pathway.

1. 3-hydroxyacyl-CoA dehydratase (3-hydroxyisobutyryl-CoA) (mitochondria), EC 4.2.1.17
   H2O + 2-Methylprop-2-enoyl-CoA -> (S)-3-Hydroxyisobutyryl-CoA  (cytosol)

2. 2-oxoisovalerate dehydrogenase (acylating; 4-methyl-2-oxopentaoate), EC 1.2.1.25
   4-Methyl-2-oxopentanoate + CoA + NAD+ -> CO2 + NADH + Isovaleryl-CoA  (cytosol)
   Genes: ATCCSD5275_01644 and ATCCSD5275_01645 and ATCCSD5275_01646 and ATCCSD5275_01647

3. 2-oxoisovalerate dehydrogenase (acylating; 3-methyl-2-oxobutanoate), EC 1.2.1.25
   3-Methyl-2-oxobutanoate + CoA + NAD+ -> CO2 + NADH + Isobutyryl-CoA  (cytosol)
   Genes: ATCCSD5275_01644 and ATCCSD5275_01645 and ATCCSD5275_01646 and ATCCSD5275_01647

4. 2-oxoisovalerate dehydrogenase (acylating; 3-methyl-2-oxopentanoate), EC 1.2.1.25
   (S)-3-Methyl-2-oxopentanoate + CoA + NAD+ -> CO2 + NADH + 2-Methylbutanoyl-CoA  (cytosol)
   Genes: ATCCSD5275_01644 and ATCCSD5275_01645 and ATCCSD5275_01646 and ATCCSD5275_01647

Genes: ATCCSD5275_01644, ATCCSD5275_01645, ATCCSD5275_01646, ATCCSD5275_01647

Subsystem: Valine, leucine and isoleucine degradation